Pseudomonas putida KT2440 (matthiaskoenig/cy3sbml): Histidine metabolism
Organism: Pseudomonas putida KT2440
15 reactions.
The model file names no subsystems; reactions are grouped by the subsystem or pathway that their identifiers have in BiGG, VMH, KEGG or MetaCyc, so a group may be only a fragment of its pathway.

1. phosphoribosylpyrophosphate synthetase (PRPPS), EC 2.7.6.1
   alpha-D-Ribose 5-phosphate + ATP <=> 5-Phospho-alpha-D-ribose 1-diphosphate + H+ + AMP  (cytosol)

2. ATP phosphoribosyltransferase (ATPPRT), EC 2.4.2.17
   5-Phospho-alpha-D-ribose 1-diphosphate + ATP <=> Diphosphate + 1-(5-Phosphoribosyl)-ATP  (cytosol)

3. phosphoribosyl-ATP pyrophosphatase (PRATPP), EC 3.6.1.31
   H2O + 1-(5-Phosphoribosyl)-ATP => Diphosphate + H+ + 1-(5-Phosphoribosyl)-AMP  (cytosol)

4. phosphoribosyl-AMP cyclohydrolase (PRAMPC), EC 3.5.4.19
   H2O + 1-(5-Phosphoribosyl)-AMP => 1-(5-Phosphoribosyl)-5-[(5-phosphoribosylamino)methylideneamino]imidazole-4-carboxamide  (cytosol)

5. 1-(5-phosphoribosyl)-5-[(5-phosphoribosylamino)methylideneamino)imidazole-4-carboxamide isomerase (PRMICI), EC 5.3.1.16
   1-(5-Phosphoribosyl)-5-[(5-phosphoribosylamino)methylideneamino]imidazole-4-carboxamide => 5-[(5-phospho-1-deoxyribulos-1-ylamino)methylideneamino]-1-(5-phosphoribosyl)imidazole-4-carboxamide  (cytosol)

6. Imidazole-glycerol-3-phosphate synthase (IG3PS), EC 2.4.2.-, 4.1.3.-, 4.3.2.
   5-[(5-phospho-1-deoxyribulos-1-ylamino)methylideneamino]-1-(5-phosphoribosyl)imidazole-4-carboxamide + L-Glutamine => L-Glutamate + H+ + D-erythro-1-(Imidazol-4-yl)glycerol 3-phosphate + 5-Amino-1-(5-Phospho-D-ribosyl)imidazole-4-carboxamide  (cytosol)

7. imidazoleglycerol-phosphate dehydratase (IGPDH), EC 4.2.1.19
   D-erythro-1-(Imidazol-4-yl)glycerol 3-phosphate => H2O + 3-(Imidazol-4-yl)-2-oxopropyl phosphate  (cytosol)

8. histidinol-phosphate transaminase (HSTPT), EC 2.6.1.9
   L-Glutamate + 3-(Imidazol-4-yl)-2-oxopropyl phosphate <=> 2-Oxoglutarate + L-Histidinol phosphate  (cytosol)

9. histidinol-phosphatase (HISTP), EC 3.1.3.15
   H2O + L-Histidinol phosphate => Phosphate + L-Histidinol  (cytosol)

10. histidinol dehydrogenase (HISTD), EC 1.1.1.23
   H2O + 2 NAD+ + L-Histidinol => L-Histidine + 3 H+ + 2 NADH  (cytosol)

11. histidase - r (HISDr), EC 4.3.1.3
   L-Histidine => Urocanate + Ammonium  (cytosol)

12. urocanase (URCN), EC 4.2.1.49
   H2O + Urocanate => 4-Imidazolone-5-propanoate  (cytosol)

13. imidazolonepropionase (IZPN), EC 3.5.2, 3.5.2.7
   H2O + 4-Imidazolone-5-propanoate => H+ + N-Formimidoyl-L-glutamate  (cytosol)

14. FORGLUIH, EC 3.5.3.13
   H2O + 2 H+ + N-Formimidoyl-L-glutamate => Ammonia + N-Formyl-L-glutamate  (cytosol)

15. N-Formyl-L-glutamate amidohydrolase (NFORGLUAH), EC 3.5.1.68
   H2O + N-Formyl-L-glutamate => L-Glutamate + 2 H+ + Formate  (cytosol)